# Methane metabolism - Streptomyces sp. FR-008
KEGG pathway stfr00680
Organism: Streptomyces sp. FR-008 (Prokaryotes > Bacteria > Actinomycetota > Streptomyces)
The steps and any description are KEGG's general ones. This genome's genes are matched to them by orthology.
Only part of this genome's gene assignments is listed here.
Class: Metabolism > Energy metabolism

Serine biosynthesis, glycerate-3P => serine (module M00020, complete in this genome)
1) 3-Phospho-D-glycerate => 3-Phosphonooxypyruvate. 3-Phospho-D-glycerate + NAD+ <=> 3-Phosphonooxypyruvate + NADH + H+ (R01513, EC 1.1.1.95). Catalysed by D-3-phosphoglycerate dehydrogenase / 2-oxoglutarate reductase: SFR_1759.
2) 3-Phosphonooxypyruvate => O-Phospho-L-serine. O-Phospho-L-serine + 2-Oxoglutarate <=> 3-Phosphonooxypyruvate + L-Glutamate (R04173, EC 2.6.1.52). Catalysed by phosphoserine aminotransferase: SFR_2848.
3) O-Phospho-L-serine => L-Serine. O-Phospho-L-serine + H2O <=> L-Serine + Orthophosphate (R00582, EC 3.1.3.3). Catalysed by phosphoserine phosphatase: SFR_5867.

Further reactions
* Phosphoenolpyruvate => Oxaloacetate. Orthophosphate + Oxaloacetate <=> H2O + Phosphoenolpyruvate + CO2 (R00345, EC 4.1.1.31). Catalysed by phosphoenolpyruvate carboxylase: SFR_2623.
* Acetate <=> Acetyl phosphate. ATP + Acetate <=> ADP + Acetyl phosphate (R00315, EC 2.7.2.1). Catalysed by acetate kinase: ackA (SFR_1889).
* Acetyl phosphate <=> Acetyl-CoA. Acetyl-CoA + Orthophosphate <=> CoA + Acetyl phosphate (R00230, EC 2.3.1.8). Catalysed by phosphate acetyltransferase: pta (SFR_1888).
* 5-Amino-6-(1-D-ribitylamino)uracil => 5-Amino-5-(4-hydroxybenzyl)-6-(D-ribitylimino)-5,6-dihydrouracil. 5-Amino-6-(1-D-ribitylamino)uracil + L-Tyrosine + S-Adenosyl-L-methionine <=> 5-Amino-5-(4-hydroxybenzyl)-6-(D-ribitylimino)-5,6-dihydrouracil + Iminoglycine + L-Methionine + 5'-Deoxyadenosine (R12161, EC 2.5.1.147). Catalysed by FO synthase: fbiC (SFR_2770).
* 5-Amino-5-(4-hydroxybenzyl)-6-(D-ribitylimino)-5,6-dihydrouracil => 7,8-Didemethyl-8-hydroxy-5-deazariboflavin. 5-Amino-5-(4-hydroxybenzyl)-6-(D-ribitylimino)-5,6-dihydrouracil + S-Adenosyl-L-methionine <=> 7,8-Didemethyl-8-hydroxy-5-deazariboflavin + Ammonia + L-Methionine + 5'-Deoxyadenosine (R12162, EC 4.3.1.32). Catalysed by FO synthase: fbiC.
* (2S)-Lactyl-2-diphospho-5'-guanosine + 7,8-Didemethyl-8-hydroxy-5-deazariboflavin => Coenzyme F420-0. 7,8-Didemethyl-8-hydroxy-5-deazariboflavin + (2S)-Lactyl-2-diphospho-5'-guanosine <=> Coenzyme F420-0 + GMP (R09398, EC 2.7.8.28). Catalysed by LPPG:FO 2-phospho-L-lactate transferase: cofD (SFR_2457).
* Coenzyme F420-0 => Coenzyme F420-1. Coenzyme F420-0 + GTP + L-Glutamate <=> Coenzyme F420-1 + GDP + Orthophosphate (R09399, EC 6.3.2.31). Catalysed by dehydro coenzyme F420 reductase / coenzyme F420-0:L-glutamate ligase / coenzyme F420-1:gamma-L-glutamate ligase: cofE (SFR_2458).
* Coenzyme F420-1 => Coenzyme F420. Coenzyme F420-1 + GTP + L-Glutamate <=> Coenzyme F420 + GDP + Orthophosphate (R09400, EC 6.3.2.34). Catalysed by dehydro coenzyme F420 reductase / coenzyme F420-0:L-glutamate ligase / coenzyme F420-1:gamma-L-glutamate ligase: cofE.
* D-Fructose 1,6-bisphosphate => D-Fructose 6-phosphate. D-Fructose 1,6-bisphosphate + H2O <=> D-Fructose 6-phosphate + Orthophosphate (R00762, EC 3.1.3.11). Catalysed by fructose-1,6-bisphosphatase II: glpX (SFR_4858).
* 2-Phospho-D-glycerate <=> 3-Phospho-D-glycerate (R01518, EC 5.4.2.11). Catalysed by 2,3-bisphosphoglycerate-dependent phosphoglycerate mutase: gpmA (SFR_4015).
* Enolpyruvoyl-2-diphospho-5'-guanosine + 7,8-Didemethyl-8-hydroxy-5-deazariboflavin => Dehydro coenzyme F420-0. Enolpyruvoyl-2-diphospho-5'-guanosine + 7,8-Didemethyl-8-hydroxy-5-deazariboflavin <=> GMP + Dehydro coenzyme F420-0 (R12648, EC 2.7.8.28). Catalysed by LPPG:FO 2-phospho-L-lactate transferase: cofD.
* Dehydro coenzyme F420-0 => Coenzyme F420-0. Coenzyme F420-0 + FMN <=> Dehydro coenzyme F420-0 + Reduced FMN (R12720, EC 1.3.8.17). Catalysed by dehydro coenzyme F420 reductase / coenzyme F420-0:L-glutamate ligase / coenzyme F420-1:gamma-L-glutamate ligase: cofE.

Modules complete in this genome
* Serine biosynthesis, glycerate-3P => serine (M00020)
